Histidine metabolism in Bacillus thuringiensis
Subsystem of KBase model GCF_001420855.1, a genome-scale metabolic model of Bacillus thuringiensis. It holds 15 reactions and 17 genes.
The model file names no subsystems; reactions are grouped by the subsystem or pathway that their identifiers have in BiGG, VMH, KEGG or MetaCyc, so a group may be only a fragment of its pathway.

1. 5-Amino-2-oxopentanoate:2-oxoglutarate aminotransferase, EC 2.6.1.9
   2-Oxoglutarate + L-histidinol-phosphate <=> L-Glutamate + imidazole acetol-phosphate  (cytosol)
   Genes: AQ980_RS15705 and AQ980_RS21845

2. N-Formimino-L-glutamate formiminohydrolase, EC 3.5.3.8
   L-Glutamate + Formamide => H2O + N-Formimino-L-glutamate  (cytosol)
   Genes: AQ980_RS11435

3. 1-(5-phospho-D-ribosyl)-ATP:diphosphate phospho-alpha-D-ribosyl-transferase, EC 2.4.2.17
   ATP + PRPP => PPi + H+ + Phosphoribosyl-ATP  (cytosol)
   Genes: AQ980_RS22400 or AQ980_RS22405

4. Phosphoribosyl-ATP pyrophosphohydrolase, EC 3.6.1.31
   H2O + Phosphoribosyl-ATP => PPi + 2 H+ + Phosphoribosyl-AMP  (cytosol)
   Genes: AQ980_RS22370 and AQ980_RS22365

5. 1-(5-phospho-D-ribosyl)-AMP 1,6-hydrolase, EC 3.5.4.19
   H2O + Phosphoribosyl-AMP <=> phosphoribosylformiminoaicar-phosphate  (cytosol)
   Genes: AQ980_RS22370 and AQ980_RS22365

6. N-(5'-Phospho-D-ribosylformimino)-5-amino-1- (5''-phospho-D-ribosyl)-4-imidazolecarboxamide ketol-isomerase, EC 5.3.1.16
   H+ + phosphoribosylformiminoaicar-phosphate <=> phosphoribulosylformimino-AICAR-phosphate  (cytosol)
   Genes: AQ980_RS22380

7. Imidazole-glycerol-3-phosphate synthase, EC 2.4.2.-, 4.1.3.-, 4.3.2.10
   L-Glutamine + phosphoribulosylformimino-AICAR-phosphate => L-Glutamate + 2 H+ + D-erythro-imidazol-glycerol-phosphate + AICAR  (cytosol)
   Genes: AQ980_RS22385 and AQ980_RS22375

8. D-erythro-1-(Imidazol-4-yl)glycerol 3-phosphate hydro-lyase, EC 4.2.1.19
   D-erythro-imidazol-glycerol-phosphate => H2O + imidazole acetol-phosphate  (cytosol)
   Genes: AQ980_RS22390

9. 4-imidazolone-5-propanoate amidohydrolase, EC 3.5.2.7
   H2O + H+ + 4-Imidazolone-5-propanoate => N-Formimino-L-glutamate  (cytosol)
   Genes: AQ980_RS11430

10. Imidazole acetaldehyde:NAD+ oxidoreductase, EC 1.2.1.3
   H2O + NAD + Imidazole acetaldehyde => NADH + 2 H+ + 4-Imidazoleacetate  (cytosol)
   Genes: AQ980_RS22990 and AQ980_RS11970

11. 4,5-Dihydro-4-oxo-5-imidazolepropanoate hydro-lyase, EC 4.2.1.49
   H+ + 4-Imidazolone-5-propanoate <=> H2O + Urocanate  (cytosol)
   Genes: AQ980_RS11425

12. L-Histidinol-phosphate phosphohydrolase, EC 3.1.3.15
   H2O + L-histidinol-phosphate => Phosphate + L-Histidinol  (cytosol)

13. L-Histidinol:NAD+ oxidoreductase, EC 1.1.1.23
   NAD + L-Histidinol <=> NADH + H+ + L-Histidinal  (cytosol)
   Genes: AQ980_RS22395

14. L-Histidinal:NAD+ oxidoreductase, EC 1.1.1.23
   H2O + NAD + L-Histidinal => NADH + 2 H+ + L-Histidine  (cytosol)
   Genes: AQ980_RS22395

15. L-histidine ammonia-lyase (urocanate-forming), EC 4.3.1.3
   L-Histidine => NH3 + Urocanate  (cytosol)
   Genes: AQ980_RS11420

Genes: AQ980_RS15705, AQ980_RS21845, AQ980_RS11420, AQ980_RS22400, AQ980_RS22405, AQ980_RS22395, AQ980_RS22370, AQ980_RS22365, AQ980_RS22380, AQ980_RS11430, AQ980_RS22385, AQ980_RS22375, AQ980_RS22990, AQ980_RS11970, AQ980_RS11435, AQ980_RS11425, AQ980_RS22390